Beta-alanine metabolism in Corynebacterium casei UCMA 3821
Subsystem of AGORA2 Corynebacterium casei UCMA 3821, a genome-scale metabolic model of Corynebacterium casei UCMA 3821, version 2.01. It holds 4 reactions and 4 genes.

1. Aminobutyraldehyde Dehydrogenase, EC 1.2.1.-, 1.2.1.19, 1.2.1.3
   4-Aminobutanal + H2O + NAD+ => 4-Aminobutanoate + 2 H+ + NADH  (cytosol)
   Genes: CCAS_RS05420 or CCAS_RS07510 or CCAS_RS03970 or CCAS_RS11120
   Rhea 19108; KEGG R02549; MetaNetX MNXR95191

2. 4-Aminobutyraldehyde:nad[c]+ oxidoreductase, EC 1.2.1.3
   4-Aminobutanal + H2O + NADP+ <=> 4-Aminobutanoate + 2 H+ + NADPH  (cytosol)
   Genes: CCAS_RS05420 or CCAS_RS07510 or CCAS_RS11120 or CCAS_RS03970
   MetaNetX MNXR14923

3. Aspartate 1-Decarboxylase, EC 4.1.1.11, 4.1.1.15
   L-aspartate + H+ => beta-alanine + CO2  (cytosol)
   Rhea 19500; KEGG R00489; MetaNetX MNXR96077

4. Beta-Aminopropion Aldehyde:NAD+ Oxidoreductase
   beta-Aminopropion aldehyde + H2O + NAD+ => beta-alanine + 2 H+ + NADH  (cytosol)
   Genes: CCAS_RS11120 or CCAS_RS03970 or CCAS_RS05420 or CCAS_RS07510
   MetaNetX MNXR95891